Achromobacter xylosoxidans GCA_001276005.1 (cristalzucsd/Achromobacter_xylosoxidans): Anaplerotic Reactions
Organism: Achromobacter xylosoxidans
8 reactions and 10 genes.
The model file names no subsystems; reactions are grouped by the subsystem or pathway that their identifiers have in BiGG, VMH, KEGG or MetaCyc, so a group may be only a fragment of its pathway.

1. Isocitrate lyase (ICL), EC 4.1.3.1
   Isocitrate => Glyoxylate + Succinate  (cytoplasm)
   Genes: G_KOQ19650__46__1 [KOQ19650.1]

2. Malate synthase (MALS), EC 2.3.3.9
   Acetyl-CoA + Glyoxylate + H2O => H+ + L-Malate + CoA  (cytoplasm)
   Genes: G_KOQ30521__46__1 [KOQ30521.1]

3. Malic enzyme (NAD) (ME1), EC 1.1.1.38, 1.1.1.39
   NAD+ + L-Malate => Pyruvate + NADH + CO2  (cytoplasm)
   Genes: G_KOQ23773__46__1 [KOQ23773.1] or G_KOQ17842__46__1 [KOQ17842.1]

4. Malic enzyme (NADP) (ME2), EC 1.1.1.40
   L-Malate + NADP+ => NADPH + Pyruvate + CO2  (cytoplasm)
   Genes: G_KOQ23765__46__1 [KOQ23765.1]

5. Inorganic triphosphatase (PPA2), EC 3.6.1.25
   Inorganic triphosphate + H2O => H+ + Phosphate + Diphosphate  (cytoplasm)
   Genes: G_KOQ20847__46__1 [KOQ20847.1] or G_KOQ23380__46__1 [KOQ23380.1]

6. Inorganic diphosphatase (PPA), EC 3.6.1.1
   Diphosphate + H2O => H+ + 2 Phosphate  (cytoplasm)
   Genes: G_KOQ20276__46__1 [KOQ20276.1]

7. Phosphoenolpyruvate carboxykinase (PPCK), EC 4.1.1.49
   ATP + Oxaloacetate => Phosphoenolpyruvate + ADP + CO2  (cytoplasm)
   Genes: G_KOQ24134__46__1 [KOQ24134.1]

8. Phosphoenolpyruvate carboxylase (PPC), EC 4.1.1.31
   Phosphoenolpyruvate + H2O + CO2 => H+ + Phosphate + Oxaloacetate  (cytoplasm)
   Genes: G_KOQ29308__46__1 [KOQ29308.1]